Transport, Inner Membrane in an organism or community that the file does not name (part 2 of 2)
Subsystem of HalomonasProkkamodelV1 (EnuhBlaise/Halomonas-elongata-Genome-Scale-Model), a genome-scale metabolic model of an organism or community that the file does not name. It holds 160 reactions and 98 genes.
The model file names no subsystems; reactions are grouped by the subsystem or pathway that their identifiers have in BiGG, VMH, KEGG or MetaCyc, so a group may be only a fragment of its pathway.

88. Manganese (Mn+2) transport in via proton symport (periplasm) (MNt2pp)
   H+ [periplasm] + Mn2+ [periplasm] → H+ [cytosol] + Mn2+ [cytosol]
   Genes: JKPJFFLP_01306

89. Methanesulfonate transport via ABC system (periplasm) (MSO3abcpp)
   ATP [cytosol] + H2O [cytosol] + Methanesulfonate [periplasm] → ADP [cytosol] + H+ [cytosol] + Methanesulfonate [cytosol] + Phosphate [cytosol]
   Genes: JKPJFFLP_01672 or JKPJFFLP_03793 or (JKPJFFLP_01671 and JKPJFFLP_04426) or (JKPJFFLP_01672 and JKPJFFLP_04426) or (JKPJFFLP_01672 and JKPJFFLP_04427)

90. Nickel transport out via antiport (periplasm) (NI2t4pp)
   Nickel [cytosol] + H+ [periplasm] + Potassium [periplasm] → H+ [cytosol] + Potassium [cytosol] + Nickel [periplasm]
   Genes: (JKPJFFLP_02147 and JKPJFFLP_02217) or (JKPJFFLP_02147 and JKPJFFLP_03248) or (JKPJFFLP_02148 and JKPJFFLP_02217) or (JKPJFFLP_02148 and JKPJFFLP_03248)

91. Nitrate transport via ABC system (periplasm) (NO3abcpp), EC 3.6.3.26
   ATP [cytosol] + H2O [cytosol] + Nitrate [periplasm] → ADP [cytosol] + H+ [cytosol] + Nitrate [cytosol] + Phosphate [cytosol]
   Genes: JKPJFFLP_03793

92. Nitrate transport in via proton symport (periplasm) (NO3t2pp)
   H+ [periplasm] + Nitrate [periplasm] → H+ [cytosol] + Nitrate [cytosol]
   Genes: JKPJFFLP_03323

93. Oxalate:Formate antiporter (periplasm) (OXFOt4pp)
   Formate [cytosol] + Oxalate [periplasm] ⇌ Oxalate [cytosol] + Formate [periplasm]

94. Phosphatidate transport via ABC system (n-C12:0, periplasm) (PA120abcpp)
   ATP [cytosol] + H2O [cytosol] + 1,2-didodecanoyl-sn-glycerol 3-phosphate [cytosol] → ADP [cytosol] + H+ [cytosol] + Phosphate [cytosol] + 1,2-didodecanoyl-sn-glycerol 3-phosphate [periplasm]
   Genes: JKPJFFLP_02490 or JKPJFFLP_04360

95. Phosphatidate transport via ABC system (n-C14:0, periplasm) (PA140abcpp)
   ATP [cytosol] + H2O [cytosol] + 1,2-ditetradecanoyl-sn-glycerol 3-phosphate [cytosol] → ADP [cytosol] + H+ [cytosol] + Phosphate [cytosol] + 1,2-ditetradecanoyl-sn-glycerol 3-phosphate [periplasm]
   Genes: JKPJFFLP_02490 or JKPJFFLP_04360

96. Phosphatidate transport via ABC system (n-C14:1, periplasm) (PA141abcpp)
   ATP [cytosol] + H2O [cytosol] + 1,2-ditetradec-7-enoyl-sn-glycerol 3-phosphate [cytosol] → ADP [cytosol] + H+ [cytosol] + Phosphate [cytosol] + 1,2-ditetradec-7-enoyl-sn-glycerol 3-phosphate [periplasm]
   Genes: JKPJFFLP_02490 or JKPJFFLP_04360

97. Phosphatidate transport via ABC system (n-C16:0, periplasm) (PA160abcpp)
   ATP [cytosol] + H2O [cytosol] + 1,2-dihexadecanoyl-sn-glycerol 3-phosphate [cytosol] → ADP [cytosol] + H+ [cytosol] + Phosphate [cytosol] + 1,2-dihexadecanoyl-sn-glycerol 3-phosphate [periplasm]
   Genes: JKPJFFLP_02490 or JKPJFFLP_04360

98. Phosphatidate transport via ABC system (n-C16:1, periplasm) (PA161abcpp)
   ATP [cytosol] + H2O [cytosol] + 1,2-dihexadec-9-enoyl-sn-glycerol 3-phosphate [cytosol] → ADP [cytosol] + H+ [cytosol] + Phosphate [cytosol] + 1,2-dihexadec-9-enoyl-sn-glycerol 3-phosphate [periplasm]
   Genes: JKPJFFLP_02490 or JKPJFFLP_04360

99. Phosphatidate transport via ABC system (n-C18:0, periplasm) (PA180abcpp)
   ATP [cytosol] + H2O [cytosol] + 1,2-dioctadecanoyl-sn-glycerol 3-phosphate [cytosol] → ADP [cytosol] + H+ [cytosol] + Phosphate [cytosol] + 1,2-dioctadecanoyl-sn-glycerol 3-phosphate [periplasm]
   Genes: JKPJFFLP_02490 or JKPJFFLP_04360

100. Phosphatidate transport via ABC system (n-C18:1, periplasm) (PA181abcpp)
   ATP [cytosol] + H2O [cytosol] + 1,2-dioctadec-11-enoyl-sn-glycerol 3-phosphate [cytosol] → ADP [cytosol] + H+ [cytosol] + Phosphate [cytosol] + 1,2-dioctadec-11-enoyl-sn-glycerol 3-phosphate [periplasm]
   Genes: JKPJFFLP_02490 or JKPJFFLP_04360

101. Phosphatidylethanolamine transport via ABC system (n-C12:0, periplasm) (PE120abcpp)
   ATP [cytosol] + H2O [cytosol] + Phosphatidylethanolamine (didodecanoyl, n-C12:0) [cytosol] → ADP [cytosol] + H+ [cytosol] + Phosphate [cytosol] + Phosphatidylethanolamine (didodecanoyl, n-C12:0) [periplasm]
   Genes: JKPJFFLP_02490 or JKPJFFLP_04360

102. Phosphatidylethanolamine transport via ABC system (n-C14:0, periplasm) (PE140abcpp)
   ATP [cytosol] + H2O [cytosol] + Phosphatidylethanolamine (ditetradecanoyl, n-C14:0) [cytosol] → ADP [cytosol] + H+ [cytosol] + Phosphate [cytosol] + Phosphatidylethanolamine (ditetradecanoyl, n-C14:0) [periplasm]
   Genes: JKPJFFLP_02490 or JKPJFFLP_04360

103. Phosphatidylethanolamine transport via ABC system (n-C14:1, periplasm) (PE141abcpp)
   ATP [cytosol] + H2O [cytosol] + Phosphatidylethanolamine (ditetradec-7-enoyl, n-C14:1) [cytosol] → ADP [cytosol] + H+ [cytosol] + Phosphate [cytosol] + Phosphatidylethanolamine (ditetradec-7-enoyl, n-C14:1) [periplasm]
   Genes: JKPJFFLP_02490 or JKPJFFLP_04360

104. Phosphatidylethanolamine transport via ABC system (n-C16:0, periplasm) (PE160abcpp)
   ATP [cytosol] + H2O [cytosol] + Phosphatidylethanolamine (dihexadecanoyl, n-C16:0) [cytosol] → ADP [cytosol] + H+ [cytosol] + Phosphate [cytosol] + Phosphatidylethanolamine (dihexadecanoyl, n-C16:0) [periplasm]
   Genes: JKPJFFLP_02490 or JKPJFFLP_04360

105. Phosphatidylethanolamine transport via ABC system (n-C16:1, periplasm) (PE161abcpp)
   ATP [cytosol] + H2O [cytosol] + Phosphatidylethanolamine (dihexadec-9enoyl, n-C16:1) [cytosol] → ADP [cytosol] + H+ [cytosol] + Phosphate [cytosol] + Phosphatidylethanolamine (dihexadec-9enoyl, n-C16:1) [periplasm]
   Genes: JKPJFFLP_02490 or JKPJFFLP_04360

106. Phosphatidylethanolamine transport via ABC system (n-C18:0, periplasm) (PE180abcpp)
   ATP [cytosol] + H2O [cytosol] + Phosphatidylethanolamine (dioctadecanoyl, n-C18:0) [cytosol] → ADP [cytosol] + H+ [cytosol] + Phosphate [cytosol] + Phosphatidylethanolamine (dioctadecanoyl, n-C18:0) [periplasm]
   Genes: JKPJFFLP_02490 or JKPJFFLP_04360

107. Phosphatidylglycerol transport via ABC system (n-C12:0, periplasm) (PG120abcpp)
   ATP [cytosol] + H2O [cytosol] + Phosphatidylglycerol (didodecanoyl, n-C12:0) [cytosol] → ADP [cytosol] + H+ [cytosol] + Phosphate [cytosol] + Phosphatidylglycerol (didodecanoyl, n-C12:0) [periplasm]
   Genes: JKPJFFLP_02490 or JKPJFFLP_04360

108. Phosphatidylglycerol transport via ABC system (n-C14:0, periplasm) (PG140abcpp)
   ATP [cytosol] + H2O [cytosol] + Phosphatidylglycerol (ditetradecanoyl, n-C14:0) [cytosol] → ADP [cytosol] + H+ [cytosol] + Phosphate [cytosol] + Phosphatidylglycerol (ditetradecanoyl, n-C14:0) [periplasm]
   Genes: JKPJFFLP_02490 or JKPJFFLP_04360

109. Phosphatidylglycerol transport via ABC system (n-C14:1, periplasm) (PG141abcpp)
   ATP [cytosol] + H2O [cytosol] + Phosphatidylglycerol (ditetradec-7-enoyl, n-C14:1) [cytosol] → ADP [cytosol] + H+ [cytosol] + Phosphate [cytosol] + Phosphatidylglycerol (ditetradec-7-enoyl, n-C14:1) [periplasm]
   Genes: JKPJFFLP_02490 or JKPJFFLP_04360

110. Phosphatidylglycerol transport via ABC system (n-C16:0, periplasm) (PG160abcpp)
   ATP [cytosol] + H2O [cytosol] + Phosphatidylglycerol (dihexadecanoyl, n-C16:0) [cytosol] → ADP [cytosol] + H+ [cytosol] + Phosphate [cytosol] + Phosphatidylglycerol (dihexadecanoyl, n-C16:0) [periplasm]
   Genes: JKPJFFLP_02490 or JKPJFFLP_04360

111. Phosphatidylglycerol transport via ABC system (n-C16:1, periplasm) (PG161abcpp)
   ATP [cytosol] + H2O [cytosol] + Phosphatidylglycerol (dihexadec-9-enoyl, n-C16:1) [cytosol] → ADP [cytosol] + H+ [cytosol] + Phosphate [cytosol] + Phosphatidylglycerol (dihexadec-9-enoyl, n-C16:1) [periplasm]
   Genes: JKPJFFLP_02490 or JKPJFFLP_04360

112. Phosphatidylglycerol transport via ABC system (n-C18:0, periplasm) (PG180abcpp)
   ATP [cytosol] + H2O [cytosol] + Phosphatidylglycerol (dioctadecanoyl, n-C18:0) [cytosol] → ADP [cytosol] + H+ [cytosol] + Phosphate [cytosol] + Phosphatidylglycerol (dioctadecanoyl, n-C18:0) [periplasm]
   Genes: JKPJFFLP_02490 or JKPJFFLP_04360

113. Phosphatidylglycerol transport via ABC system (n-C18:1, periplasm) (PG181abcpp)
   ATP [cytosol] + H2O [cytosol] + Phosphatidylglycerol (dioctadec-11-enoyl, n-C18:1) [cytosol] → ADP [cytosol] + H+ [cytosol] + Phosphate [cytosol] + Phosphatidylglycerol (dioctadec-11-enoyl, n-C18:1) [periplasm]
   Genes: JKPJFFLP_02490 or JKPJFFLP_04360

114. Phosphatidylglycerophosphate transport via ABC system (n-C12:0, periplasm) (PGP120abcpp)
   ATP [cytosol] + H2O [cytosol] + Phosphatidylglycerophosphate (didodecanoyl, n-C12:0) [cytosol] → ADP [cytosol] + H+ [cytosol] + Phosphate [cytosol] + Phosphatidylglycerophosphate (didodecanoyl, n-C12:0) [periplasm]
   Genes: JKPJFFLP_02490 or JKPJFFLP_04360

115. Phosphatidylglycerophosphate transport via ABC system (n-C14:0, periplasm) (PGP140abcpp)
   ATP [cytosol] + H2O [cytosol] + Phosphatidylglycerophosphate (ditetradecanoyl, n-C14:0) [cytosol] → ADP [cytosol] + H+ [cytosol] + Phosphate [cytosol] + Phosphatidylglycerophosphate (ditetradecanoyl, n-C14:0) [periplasm]
   Genes: JKPJFFLP_02490 or JKPJFFLP_04360

116. Phosphatidylglycerophosphate transport via ABC system (n-C14:1, periplasm) (PGP141abcpp)
   ATP [cytosol] + H2O [cytosol] + Phosphatidylglycerophosphate (ditetradec-7-enoyl, n-C14:1) [cytosol] → ADP [cytosol] + H+ [cytosol] + Phosphate [cytosol] + Phosphatidylglycerophosphate (ditetradec-7-enoyl, n-C14:1) [periplasm]
   Genes: JKPJFFLP_02490 or JKPJFFLP_04360

117. Phosphatidylglycerophosphate transport via ABC system (n-C16:0, periplasm) (PGP160abcpp)
   ATP [cytosol] + H2O [cytosol] + Phosphatidylglycerophosphate (dihexadecanoyl, n-C16:0) [cytosol] → ADP [cytosol] + H+ [cytosol] + Phosphate [cytosol] + Phosphatidylglycerophosphate (dihexadecanoyl, n-C16:0) [periplasm]
   Genes: JKPJFFLP_02490 or JKPJFFLP_04360

118. Phosphatidylglycerophosphate transport via ABC system (n-C16:1, periplasm) (PGP161abcpp)
   ATP [cytosol] + H2O [cytosol] + Phosphatidylglycerophosphate (dihexadec-9-enoyl, n-C16:1) [cytosol] → ADP [cytosol] + H+ [cytosol] + Phosphate [cytosol] + Phosphatidylglycerophosphate (dihexadec-9-enoyl, n-C16:1) [periplasm]
   Genes: JKPJFFLP_02490 or JKPJFFLP_04360

119. Phosphatidylglycerophosphate transport via ABC system (n-C18:0, periplasm) (PGP180abcpp)
   ATP [cytosol] + H2O [cytosol] + Phosphatidylglycerophosphate (dioctadecanoyl, n-C18:0) [cytosol] → ADP [cytosol] + H+ [cytosol] + Phosphate [cytosol] + Phosphatidylglycerophosphate (dioctadecanoyl, n-C18:0) [periplasm]
   Genes: JKPJFFLP_02490 or JKPJFFLP_04360

120. Phosphatidylglycerophosphate transport via ABC system (n-C18:1, periplasm) (PGP181abcpp)
   ATP [cytosol] + H2O [cytosol] + Phosphatidylglycerophosphate (dioctadec-11-enoyl, n-C18:1) [cytosol] → ADP [cytosol] + H+ [cytosol] + Phosphate [cytosol] + Phosphatidylglycerophosphate (dioctadec-11-enoyl, n-C18:1) [periplasm]
   Genes: JKPJFFLP_02490 or JKPJFFLP_04360

121. L-phenylalanine reversible transport via proton symport (periplasm) (PHEt2rpp)
   H+ [periplasm] + L-Phenylalanine [periplasm] ⇌ H+ [cytosol] + L-Phenylalanine [cytosol]
   Genes: JKPJFFLP_01667

122. H+/Propionate symporter (periplasm) (PPAt2pp)
   H+ [periplasm] + Propionate (n-C3:0) [periplasm] → H+ [cytosol] + Propionate (n-C3:0) [cytosol]

123. L-proline transport via ABC system (periplasm) (PROabcpp)
   ATP [cytosol] + H2O [cytosol] + L-Proline [periplasm] → ADP [cytosol] + H+ [cytosol] + Phosphate [cytosol] + L-Proline [cytosol]
   Genes: JKPJFFLP_00851 or JKPJFFLP_02275 or JKPJFFLP_03322 or JKPJFFLP_05104 or (JKPJFFLP_00850 and JKPJFFLP_00851) or (JKPJFFLP_00851 and JKPJFFLP_03322) or (JKPJFFLP_03846 and JKPJFFLP_05104) or (JKPJFFLP_00761 and JKPJFFLP_02798 and JKPJFFLP_04432)

124. L-proline reversible transport via proton symport (periplasm) (PROt2rpp)
   H+ [periplasm] + L-Proline [periplasm] ⇌ H+ [cytosol] + L-Proline [cytosol]
   Genes: JKPJFFLP_00350

125. L-Prolinylglycine (Pro-Gly) transport via ABC system (periplasm) (PROGLYabcpp)
   ATP [cytosol] + H2O [cytosol] + L-Prolinylglycine [periplasm] → ADP [cytosol] + H+ [cytosol] + Phosphate [cytosol] + L-Prolinylglycine [cytosol]
   Genes: (JKPJFFLP_02420 and JKPJFFLP_02421 and JKPJFFLP_02423 and JKPJFFLP_02778) or (JKPJFFLP_02420 and JKPJFFLP_02421 and JKPJFFLP_02423 and JKPJFFLP_03916) or (JKPJFFLP_02420 and JKPJFFLP_02423 and JKPJFFLP_02778 and JKPJFFLP_03915)

126. Putrescine transport via ABC system (periplasm) (PTRCabcpp), EC 3.6.3.31
   ATP [cytosol] + H2O [cytosol] + Putrescine [periplasm] → ADP [cytosol] + H+ [cytosol] + Phosphate [cytosol] + Putrescine [cytosol]
   Genes: JKPJFFLP_00823 or JKPJFFLP_02918 or (JKPJFFLP_02918 and JKPJFFLP_03896)

127. Putrescine transport in via proton symport (PTRCt2pp)
   H+ [periplasm] + Putrescine [periplasm] → H+ [cytosol] + Putrescine [cytosol]
   Genes: JKPJFFLP_02077

128. D-ribose transport via ABC system (periplasm) (RIBabcpp), EC 3.6.3.17
   ATP [cytosol] + H2O [cytosol] + D-Ribose [periplasm] → ADP [cytosol] + H+ [cytosol] + Phosphate [cytosol] + D-Ribose [cytosol]
   Genes: JKPJFFLP_03808 or JKPJFFLP_03939 or JKPJFFLP_04483 or JKPJFFLP_05322 or (JKPJFFLP_03808 and JKPJFFLP_04468) or (JKPJFFLP_03939 and JKPJFFLP_04483) or (JKPJFFLP_03939 and JKPJFFLP_04493) or (JKPJFFLP_03939 and JKPJFFLP_04483 and JKPJFFLP_05323) or (JKPJFFLP_03939 and JKPJFFLP_04493 and JKPJFFLP_05323) or (JKPJFFLP_03939 and JKPJFFLP_04483 and JKPJFFLP_04493 and JKPJFFLP_05323)

129. Salmochelin S4 transport via ABC system periplasm (SALCHS4abcpp)
   ATP [cytosol] + H2O [cytosol] + Salmochelin-S4 [cytosol] → ADP [cytosol] + H+ [cytosol] + Phosphate [cytosol] + Salmochelin-S4 [periplasm]

130. Sulfite transport via ABC system (periplasm) (SO3abcpp)
   ATP [cytosol] + H2O [cytosol] + Sulfite [periplasm] → ADP [cytosol] + H+ [cytosol] + Phosphate [cytosol] + Sulfite [cytosol]
   Genes: JKPJFFLP_00822 and JKPJFFLP_03648

131. Spermidine transport via ABC system (periplasm) (SPMDabcpp), EC 3.6.3.31
   ATP [cytosol] + H2O [cytosol] + Spermidine [periplasm] → ADP [cytosol] + H+ [cytosol] + Phosphate [cytosol] + Spermidine [cytosol]
   Genes: JKPJFFLP_00823

132. Sulfoacetate transport via ABC system (periplasm) (SULFACabcpp)
   ATP [cytosol] + H2O [cytosol] + Sulfoacetate [periplasm] → ADP [cytosol] + H+ [cytosol] + Phosphate [cytosol] + Sulfoacetate [cytosol]
   Genes: JKPJFFLP_01672 or JKPJFFLP_03793 or (JKPJFFLP_01671 and JKPJFFLP_04426)

133. Taurine transport via ABC system (periplasm) (TAURabcpp), EC 3.6.3.36
   ATP [cytosol] + H2O [cytosol] + Taurine [periplasm] → ADP [cytosol] + H+ [cytosol] + Phosphate [cytosol] + Taurine [cytosol]
   Genes: JKPJFFLP_03793 or JKPJFFLP_04427 or (JKPJFFLP_01671 and JKPJFFLP_04426) or (JKPJFFLP_01672 and JKPJFFLP_04426) or (JKPJFFLP_01672 and JKPJFFLP_04427) or (JKPJFFLP_04425 and JKPJFFLP_04427)

134. L-tryptophan reversible transport via proton symport (periplasm) (TRPt2rpp)
   H+ [periplasm] + L-Tryptophan [periplasm] ⇌ H+ [cytosol] + L-Tryptophan [cytosol]
   Genes: JKPJFFLP_01667

135. L-tyrosine reversible transport via proton symport (periplasm) (TYRt2rpp)
   H+ [periplasm] + L-Tyrosine [periplasm] ⇌ H+ [cytosol] + L-Tyrosine [cytosol]
   Genes: JKPJFFLP_01667

136. UHBZ1t LPAREN pp RPAREN (UHBZ1t_pp)
   H+ [periplasm] + 4-Hydroxybenzoate [periplasm] ⇌ 4-Hydroxybenzoate [cytosol] + H+ [cytosol]
   Genes: JKPJFFLP_02964

137. Uracil transport in via proton symport (periplasm) (URAt2pp)
   H+ [periplasm] + Uracil [periplasm] → H+ [cytosol] + Uracil [cytosol]
   Genes: JKPJFFLP_00995

138. Urea transport via facilitate diffusion (periplasm) (UREAtpp)
   Urea [periplasm] ⇌ Urea [cytosol]
   Genes: JKPJFFLP_01100

139. L-valine transport via ABC system (periplasm) (VALabcpp)
   ATP [cytosol] + H2O [cytosol] + L-Valine [periplasm] → ADP [cytosol] + H+ [cytosol] + Phosphate [cytosol] + L-Valine [cytosol]
   Genes: JKPJFFLP_02275 or (JKPJFFLP_02621 and JKPJFFLP_02797 and JKPJFFLP_03558) or (JKPJFFLP_02621 and JKPJFFLP_02797 and JKPJFFLP_02798 and JKPJFFLP_03558) or (JKPJFFLP_02621 and JKPJFFLP_02797 and JKPJFFLP_03558 and JKPJFFLP_03561 and JKPJFFLP_04431) or (JKPJFFLP_02623 and JKPJFFLP_02624 and JKPJFFLP_03557 and JKPJFFLP_03558 and JKPJFFLP_03559)

140. L-valine reversible transport via proton symport (periplasm) (VALt2rpp)
   H+ [periplasm] + L-Valine [periplasm] ⇌ H+ [cytosol] + L-Valine [cytosol]
   Genes: JKPJFFLP_01024

141. L-xylulose transport in via proton symport (periplasm) (XYLUt2pp)
   H+ [periplasm] + L-Xylulose [periplasm] → H+ [cytosol] + L-Xylulose [cytosol]
   Genes: JKPJFFLP_02178 or (JKPJFFLP_02178 and JKPJFFLP_02179)

142. Zinc transport out via antiport (periplasm) (ZN2t4pp)
   Zinc [cytosol] + H+ [periplasm] + Potassium [periplasm] → H+ [cytosol] + Potassium [cytosol] + Zinc [periplasm]
   Genes: (JKPJFFLP_02147 and JKPJFFLP_02217) or (JKPJFFLP_02147 and JKPJFFLP_03248) or (JKPJFFLP_02148 and JKPJFFLP_02217) or (JKPJFFLP_02148 and JKPJFFLP_03248)

143. L-cysteine export via ABC system (cytoplasm to periplasm) (CYSabc2pp), EC 3.6.3.21
   ATP [cytosol] + L-Cysteine [cytosol] + H2O [cytosol] → ADP [cytosol] + H+ [cytosol] + Phosphate [cytosol] + L-Cysteine [periplasm]
   Genes: JKPJFFLP_05395

144. L-cysteine uptake via ABC system (periplasm) (CYSabcpp), EC 3.6.3.21
   ATP [cytosol] + H2O [cytosol] + L-Cysteine [periplasm] → ADP [cytosol] + L-Cysteine [cytosol] + H+ [cytosol] + Phosphate [cytosol]
   Genes: JKPJFFLP_02273 and JKPJFFLP_02274 and JKPJFFLP_02275

145. L-cysteine export via facilitated transport (CYStpp)
   L-Cysteine [cytosol] → L-Cysteine [periplasm]
   Genes: JKPJFFLP_01111 or JKPJFFLP_03524 or JKPJFFLP_03576 or JKPJFFLP_04553

146. D-arabinose transport via ABC system (periplasm) (DARBabcpp)
   ATP [cytosol] + H2O [cytosol] + D Arabinose [periplasm] → ADP [cytosol] + H+ [cytosol] + Phosphate [cytosol] + D Arabinose [cytosol]
   Genes: JKPJFFLP_03808

147. D-arabinose transport via proton antiport (periplasm) (DARBt3ipp)
   H+ [periplasm] + D Arabinose [cytosol] → H+ [cytosol] + D Arabinose [periplasm]
   Genes: JKPJFFLP_05712

148. Iron (II) transport via ABC system (GTP) (periplasm) (FE2Gabcpp)
   GTP [cytosol] + H2O [cytosol] + Fe2+ [periplasm] → Fe2+ [cytosol] + GDP [cytosol] + H+ [cytosol] + Phosphate [cytosol]
   Genes: JKPJFFLP_00469

149. Iron(II) transport out via antiport (periplasm) (FE2t4pp)
   Fe2+ [cytosol] + H+ [periplasm] + Potassium [periplasm] → H+ [cytosol] + Potassium [cytosol] + Fe2+ [periplasm]
   Genes: (JKPJFFLP_02147 and JKPJFFLP_02217) or (JKPJFFLP_02147 and JKPJFFLP_03248) or (JKPJFFLP_02148 and JKPJFFLP_02217) or (JKPJFFLP_02148 and JKPJFFLP_03248)

150. Glutathione export via ABC system (cytoplasm to periplasm) (GTHRDabc2pp)
   ATP [cytosol] + Reduced glutathione [cytosol] + H2O [cytosol] → ADP [cytosol] + H+ [cytosol] + Phosphate [cytosol] + Reduced glutathione [periplasm]
   Genes: JKPJFFLP_01201 or JKPJFFLP_05395

151. Reduced glutathione via ABC system (periplasm) (GTHRDabcpp)
   ATP [cytosol] + H2O [cytosol] + Reduced glutathione [periplasm] → ADP [cytosol] + Reduced glutathione [cytosol] + H+ [cytosol] + Phosphate [cytosol]
   Genes: (JKPJFFLP_02420 and JKPJFFLP_02421) or (JKPJFFLP_02421 and JKPJFFLP_02781) or (JKPJFFLP_02420 and JKPJFFLP_02421 and JKPJFFLP_02423) or (JKPJFFLP_02420 and JKPJFFLP_02421 and JKPJFFLP_02781)

152. Indole transport via proton symport, irreversible (periplasm) (INDOLEt2pp)
   H+ [cytosol] + Indole [cytosol] → H+ [periplasm] + Indole [periplasm]
   Genes: JKPJFFLP_02147

153. Indole transport via proton symport, reversible (periplasm) (INDOLEt2rpp)
   H+ [periplasm] + Indole [periplasm] ⇌ H+ [cytosol] + Indole [cytosol]

154. L-lysine transport via ABC system (periplasm) (LYSabcpp), EC 3.6.3.21
   ATP [cytosol] + H2O [cytosol] + L-Lysine [periplasm] → ADP [cytosol] + H+ [cytosol] + L-Lysine [cytosol] + Phosphate [cytosol]
   Genes: JKPJFFLP_02275 or JKPJFFLP_02276 or JKPJFFLP_03428 or (JKPJFFLP_02273 and JKPJFFLP_02275)

155. L-lysine transport out via proton antiport (cytoplasm to periplasm) (LYSt3pp)
   L-Lysine [cytosol] + H+ [periplasm] → H+ [cytosol] + L-Lysine [periplasm]
   Genes: JKPJFFLP_01615

156. L-lysine transport in via proton symport (periplasm) (LYSt2pp)
   H+ [periplasm] + L-Lysine [periplasm] → H+ [cytosol] + L-Lysine [cytosol]
   Genes: JKPJFFLP_02499

157. Melibiose transport in via symport (periplasm) (MELIBt2pp)
   H+ [periplasm] + Melibiose [periplasm] → H+ [cytosol] + Melibiose [cytosol]
   Genes: JKPJFFLP_03156

158. Melibiose transport in via antiport (periplasm) (MELIBt3ipp)
   Melibiose [cytosol] + H+ [periplasm] → H+ [cytosol] + Melibiose [periplasm]

159. L-threonine transport via ABC system (periplasm) (THRabcpp)
   ATP [cytosol] + H2O [cytosol] + L-Threonine [periplasm] → ADP [cytosol] + H+ [cytosol] + Phosphate [cytosol] + L-Threonine [cytosol]
   Genes: (JKPJFFLP_02621 and JKPJFFLP_02797 and JKPJFFLP_03558) or (JKPJFFLP_02621 and JKPJFFLP_02797 and JKPJFFLP_02798 and JKPJFFLP_03558)

160. L-threonine efflux transport via proton antiport (periplasm) (THRt2pp)
   L-Threonine [cytosol] + H+ [periplasm] → H+ [cytosol] + L-Threonine [periplasm]
   Genes: JKPJFFLP_03524